Isoquinoline alkaloid biosynthesis in Archaeoglobus profundus (strain DSM 5631 / JCM 9629 / NBRC 100127 / Av18)
Subsystem of Path2Models BMID000000141440, a genome-scale metabolic model of Archaeoglobus profundus (strain DSM 5631 / JCM 9629 / NBRC 100127 / Av18). It holds 4 reactions and 4 genes.
The model assigns no subsystems; reactions are grouped by the KEGG pathway of their KEGG reaction, so a group may be only a fragment of its pathway. Arrows are two-way because the pipeline did not curate directions.

- H(+) + L-dopa zwitterion <=> CO(2) + dopamine in the intracellular. 3,4-Dihydroxy-L-phenylalanine carboxy-lyase (EC 4.1.1.25, 4.1.1.28), encoded by mfnA.
- H(+) + L-tyrosine zwitterion <=> CO(2) + tyramine in the intracellular. L-tyrosine carboxy-lyase (tyramine-forming) (EC 4.1.1.25, 4.1.1.28), encoded by mfnA.
- 2-oxoglutarate + L-tyrosine zwitterion <=> 3-(4-hydroxyphenyl)pyruvate + L-glutamate in the intracellular. L-tyrosine:2-oxoglutarate aminotransferase (EC 2.6.1.1, 2.6.1.5, 2.6.1.57, 2.6.1.9), encoded by ARCPR_RS02650 or ARCPR_RS07190 or hisC or hisC.
- H(+) + H2O + dioxygen + L-tyrosine zwitterion <=> H(+) + NH4(+) + 3-(4-hydroxyphenyl)pyruvate + hydrogen peroxide in the intracellular. L-Tyrosine:oxygen oxidoreductase (deaminating) (EC 1.4.3.2), encoded by ARCPR_RS02650 or hisC or hisC or ARCPR_RS07190.

Genes: mfnA, ARCPR_RS02650, ARCPR_RS07190, hisC